Pathway: O-Antigen repeat unit biosynthesis - Salmonella enterica subsp. enterica serovar Typhimurium ST4/74
KEGG pathway seb00542
Organism: Salmonella enterica subsp. enterica serovar Typhimurium ST4/74 (Prokaryotes > Bacteria > Enterobacteria > Salmonella)
Genes are placed on KEGG's reference pathway by orthology. The organism may not use every step.
Class: Metabolism > Glycan biosynthesis and metabolism

Genes
rfe (STM474_4096): undecaprenyl-phosphate N-acetylglucosaminyltransferase [K02851; EC 2.7.8.33, 2.7.8.35]
